Pathway: Metabolic pathways - Jeotgalicoccus sp. ATCC 8456 (part 3 of 5)
KEGG pathway jea01100
Organism: Jeotgalicoccus sp. ATCC 8456 (Prokaryotes > Bacteria > Bacilli > Jeotgalicoccus)
Genes are placed on KEGG's reference pathway by orthology. The organism may not use every step.

[Pimeloyl-ACP biosynthesis, BioC-BioH pathway, malonyl-ACP => pimeloyl-ACP (module M00572, partly present)]
(2) Malonyl-[acp] methyl ester <=> 3-Ketoglutaryl-[acp] methyl ester. Malonyl-[acp] methyl ester + Malonyl-[acyl-carrier protein] <=> 3-Ketoglutaryl-[acp] methyl ester + CO2 + Acyl-carrier protein (R10115, EC 2.3.1.179). Catalysed by 3-oxoacyl-[acyl-carrier-protein] synthase II: fabF.
(3) 3-Ketoglutaryl-[acp] methyl ester <=> 3-Hydroxyglutaryl-[acp] methyl ester. 3-Ketoglutaryl-[acp] methyl ester + NADPH + H+ <=> 3-Hydroxyglutaryl-[acp] methyl ester + NADP+ (R10116, EC 1.1.1.100). Catalysed by 3-oxoacyl-[acyl-carrier protein] reductase: JEM45_03505, fabG.
(4) 3-Hydroxyglutaryl-[acp] methyl ester <=> Enoylglutaryl-[acp] methyl ester. 3-Hydroxyglutaryl-[acp] methyl ester <=> Enoylglutaryl-[acp] methyl ester + H2O (R10117, EC 4.2.1.59). Catalysed by 3-hydroxyacyl-[acyl-carrier-protein] dehydratase: fabZ.
(5) Enoylglutaryl-[acp] methyl ester <=> Glutaryl-[acp] methyl ester. Enoylglutaryl-[acp] methyl ester + NADPH + H+ <=> Glutaryl-[acp] methyl ester + NADP+ (R10118, EC 1.3.1.10). Catalysed by enoyl-[acyl-carrier protein] reductase I: fabI.
(6) Glutaryl-[acp] methyl ester <=> 3-Ketopimeloyl-[acp] methyl ester. Glutaryl-[acp] methyl ester + Malonyl-[acyl-carrier protein] <=> 3-Ketopimeloyl-[acp] methyl ester + CO2 + Acyl-carrier protein (R10119, EC 2.3.1.179). Catalysed by 3-oxoacyl-[acyl-carrier-protein] synthase II: fabF.
(7) 3-Ketopimeloyl-[acp] methyl ester <=> 3-Hydroxypimeloyl-[acp] methyl ester. 3-Ketopimeloyl-[acp] methyl ester + NADPH + H+ <=> 3-Hydroxypimeloyl-[acp] methyl ester + NADP+ (R10120, EC 1.1.1.100). Catalysed by 3-oxoacyl-[acyl-carrier protein] reductase: JEM45_03505, fabG.
(8) 3-Hydroxypimeloyl-[acp] methyl ester <=> Enoylpimeloyl-[acp] methyl ester. 3-Hydroxypimeloyl-[acp] methyl ester <=> Enoylpimeloyl-[acp] methyl ester + H2O (R10121, EC 4.2.1.59). Catalysed by 3-hydroxyacyl-[acyl-carrier-protein] dehydratase: fabZ.
(9) Enoylpimeloyl-[acp] methyl ester <=> Pimeloyl-[acyl-carrier protein] methyl ester. Enoylpimeloyl-[acp] methyl ester + NADPH + H+ <=> Pimeloyl-[acyl-carrier protein] methyl ester + NADP+ (R10122, EC 1.3.1.10). Catalysed by enoyl-[acyl-carrier protein] reductase I: fabI.
(10) Pimeloyl-[acyl-carrier protein] methyl ester <=> Pimeloyl-[acyl-carrier protein]. Reaction R09725. No gene is listed for this step.

[Methionine biosynthesis, aspartate => homoserine => methionine (module M00017, partly present)]
(1) L-Aspartate <=> 4-Phospho-L-aspartate. Reaction R00480 (JEM45_02695), as in step 1 of module M00018.
(2) 4-Phospho-L-aspartate <=> L-Aspartate 4-semialdehyde. Reaction R02291 (JEM45_01640), as in step 2 of module M00018.
(3) L-Aspartate 4-semialdehyde <=> L-Homoserine. Reaction R01773 (JEM45_02690), as in step 3 of module M00018. Alternatively: Reaction R01775 (JEM45_02690), as in step 3 of module M00018.
(4) L-Homoserine <=> O-Succinyl-L-homoserine. Succinyl-CoA + L-Homoserine <=> CoA + O-Succinyl-L-homoserine (R01777, EC 2.3.1.46). Catalysed by homoserine O-succinyltransferase/O-acetyltransferase: metA (JEM45_06530).
(5) O-Succinyl-L-homoserine <=> L-Cystathionine. O-Succinyl-L-homoserine + L-Cysteine <=> L-Cystathionine + Succinate (R03260, EC 2.5.1.48). Catalysed by cystathionine gamma-synthase: JEM45_06560, JEM45_07205.
(6) From the product of step 3: L-Homoserine <=> O-Phospho-L-homoserine. Reaction R01771 (JEM45_02680), as in step 4 of module M00018.
(7) O-Phospho-L-homoserine <=> L-Cystathionine. Reaction R13363. No gene is listed for this step.
(8) L-Cystathionine <=> L-Homocysteine. Reaction R01286. No gene is listed for this step.
(9) L-Homocysteine <=> L-Methionine. Reaction R00946 or R04405. No gene is listed for this step.

[Thiamine biosynthesis, prokaryotes, AIR (+ DXP/tyrosine) => TMP/TPP (module M00127, partly present)]
(1) Sulfur-carrier protein <=> Adenylyl-[sulfur-carrier protein]. Sulfur-carrier protein + ATP <=> Adenylyl-[sulfur-carrier protein] + Diphosphate (R07459, EC 2.7.7.73). Catalysed by sulfur carrier protein ThiS adenylyltransferase: JEM45_07390.
(2) Adenylyl-[sulfur-carrier protein] <=> Thiocarboxy-[sulfur-carrier protein]. [Enzyme]-S-sulfanylcysteine + Adenylyl-[sulfur-carrier protein] + Reduced acceptor <=> AMP + Thiocarboxy-[sulfur-carrier protein] + [Enzyme]-cysteine + Acceptor (R07461, EC 2.8.1.4). Catalysed by tRNA uracil 4-sulfurtransferase: thiI (JEM45_00965).
(3) New starting compound: L-Tyrosine <=> Iminoglycine. Reaction R10246. No gene is listed for this step.
(4) 1-Deoxy-D-xylulose 5-phosphate + Iminoglycine + Thiocarboxy-[sulfur-carrier protein] <=> 2-[(2R,5Z)-2-Carboxy-4-methylthiazol-5(2H)-ylidene]ethyl phosphate. 1-Deoxy-D-xylulose 5-phosphate + Iminoglycine + Thiocarboxy-[sulfur-carrier protein] <=> 2-[(2R,5Z)-2-Carboxy-4-methylthiazol-5(2H)-ylidene]ethyl phosphate + Sulfur-carrier protein + 2 H2O (R10247, EC 2.8.1.10). Catalysed by thiazole synthase: JEM45_07395.
(5) 2-[(2R,5Z)-2-Carboxy-4-methylthiazol-5(2H)-ylidene]ethyl phosphate <=> 2-(2-Carboxy-4-methylthiazol-5-yl)ethyl phosphate (R09977, EC 5.3.99.10). Catalysed by thiazole tautomerase (transcriptional regulator TenI): JEM45_07405.
(6) New starting compound: Aminoimidazole ribotide <=> 4-Amino-2-methyl-5-(phosphooxymethyl)pyrimidine. Reaction R03472. No gene is listed for this step.
(7) 4-Amino-2-methyl-5-(phosphooxymethyl)pyrimidine <=> 4-Amino-5-hydroxymethyl-2-methylpyrimidine diphosphate. Reaction R04509 (thiD), as in step 3 of module M00899.
(8) 4-Amino-5-hydroxymethyl-2-methylpyrimidine diphosphate + 2-(2-Carboxy-4-methylthiazol-5-yl)ethyl phosphate <=> Thiamin monophosphate. 4-Amino-5-hydroxymethyl-2-methylpyrimidine diphosphate + 2-(2-Carboxy-4-methylthiazol-5-yl)ethyl phosphate <=> Thiamin monophosphate + Diphosphate + CO2 (R10712, EC 2.5.1.3). Catalysed by thiamine-phosphate pyrophosphorylase: JEM45_09725.
(9) Thiamin monophosphate <=> Thiamin diphosphate. Reaction R00617. No gene is listed for this step.

[PreQ1 biosynthesis, GTP => 7-Aminomethyl-7-deazaguanine (module M00988, partly present)]
(1) GTP <=> Formamidopyrimidine nucleoside triphosphate. Reaction R00428 (JEM45_08885), as in step 1 of module M00126.
(2) Formamidopyrimidine nucleoside triphosphate <=> 2,5-Diaminopyrimidine nucleoside triphosphate. Reaction R05046 (JEM45_08885), as in step 2 of module M00126.
(3) 2,5-Diaminopyrimidine nucleoside triphosphate <=> 2,5-Diamino-6-(5'-triphosphoryl-3',4'-trihydroxy-2'-oxopentyl)-amino-4-oxopyrimidine. Reaction R05048 (JEM45_08885), as in step 3 of module M00126.
(4) 2,5-Diamino-6-(5'-triphosphoryl-3',4'-trihydroxy-2'-oxopentyl)-amino-4-oxopyrimidine <=> 7,8-Dihydroneopterin 3'-triphosphate. Reaction R04639 (JEM45_08885), as in step 4 of module M00126.
(5) 7,8-Dihydroneopterin 3'-triphosphate <=> 6-Carboxy-5,6,7,8-tetrahydropterin. 7,8-Dihydroneopterin 3'-triphosphate + H2O <=> 6-Carboxy-5,6,7,8-tetrahydropterin + Acetaldehyde + Triphosphate (R09959, EC 4.1.2.50). Catalysed by 6-pyruvoyltetrahydropterin/6-carboxytetrahydropterin synthase: JEM45_07075.
(6) 6-Carboxy-5,6,7,8-tetrahydropterin <=> 7-Carboxy-7-carbaguanine. Reaction R10002. No gene is listed for this step.
(7) 7-Carboxy-7-carbaguanine <=> 7-Cyano-7-carbaguanine. Reaction R09978. No gene is listed for this step.
(8) 7-Cyano-7-carbaguanine <=> 7-Aminomethyl-7-carbaguanine. 7-Aminomethyl-7-carbaguanine + 2 NADP+ <=> 7-Cyano-7-carbaguanine + 2 NADPH + 2 H+ (R07605, EC 1.7.1.13). Catalysed by 7-cyano-7-deazaguanine reductase: queF (JEM45_00885).

[De novo pyrimidine biosynthesis, glutamine (+ PRPP) => UMP (module M00051, partly present)]
(1) L-Glutamine <=> Carbamoyl phosphate. Reaction R00575. No gene is listed for this step.
(2) Carbamoyl phosphate <=> N-Carbamoyl-L-aspartate. Carbamoyl phosphate + L-Aspartate <=> Orthophosphate + N-Carbamoyl-L-aspartate (R01397, EC 2.1.3.2). Catalysed by aspartate carbamoyltransferase catalytic subunit: JEM45_03895.
(3) N-Carbamoyl-L-aspartate <=> (S)-Dihydroorotate. (S)-Dihydroorotate + H2O <=> N-Carbamoyl-L-aspartate (R01993, EC 3.5.2.3). Catalysed by dihydroorotase: JEM45_03890.
(4) (S)-Dihydroorotate <=> Orotate. (S)-Dihydroorotate + NAD+ <=> Orotate + H+ + NADH (R01869, EC 1.3.1.14). Catalysed by dihydroorotate dehydrogenase electron transfer subunit: JEM45_03885; dihydroorotate dehydrogenase (NAD+) catalytic subunit: JEM45_03880.
(5) Orotate + 5-Phospho-alpha-D-ribose 1-diphosphate <=> Orotidine 5'-phosphate. Orotidine 5'-phosphate + Diphosphate <=> Orotate + 5-Phospho-alpha-D-ribose 1-diphosphate (R01870, EC 2.4.2.10). Catalysed by orotate phosphoribosyltransferase: pyrE (JEM45_03870).
(6) Orotidine 5'-phosphate <=> UMP. Orotidine 5'-phosphate <=> UMP + CO2 (R00965, EC 4.1.1.23). Catalysed by orotidine-5'-phosphate decarboxylase: pyrF (JEM45_03875).

[Pyrimidine deoxyribonucleotide biosynthesis, UDP => dTTP (module M00938, partly present)]
(1) UDP <=> dUDP. Reaction R02018 (nrdE, nrdF), as in step 7 of module M00053.
(2) dUDP <=> dUTP. Reaction R02331 (ndk), as in step 8 of module M00053.
(3) dUTP <=> dUMP. Reaction R02100. No gene is listed for this step.
(4) dUMP <=> dTMP. dUMP + 5,10-Methylenetetrahydrofolate <=> Dihydrofolate + dTMP (R02101, EC 2.1.1.45). Catalysed by thymidylate synthase: JEM45_01780.
(5) dTMP <=> dTDP. ATP + dTMP <=> ADP + dTDP (R02094, EC 2.7.4.9). Catalysed by dTMP kinase: JEM45_08450.
(6) dTDP <=> dTTP. ATP + dTDP <=> ADP + dTTP (R02093, EC 2.7.4.6). Catalysed by nucleoside-diphosphate kinase: ndk.

[Methylcitrate cycle (module M00982, partly present)]
(1) Oxaloacetate + Propanoyl-CoA <=> 2-Methylcitrate. 2-Methylcitrate + CoA <=> Propanoyl-CoA + Oxaloacetate + H2O (R00931, EC 2.3.3.5). Catalysed by 2-methylcitrate synthase: citZ.
(2) 2-Methylcitrate <=> 2-Methyl-trans-aconitate. Reaction R11263. No gene is listed for this step.
(3) 2-Methyl-trans-aconitate <=> (Z)-But-2-ene-1,2,3-tricarboxylate. Reaction R11264. No gene is listed for this step.
(4) (Z)-But-2-ene-1,2,3-tricarboxylate <=> (2S,3R)-3-Hydroxybutane-1,2,3-tricarboxylate. (2S,3R)-3-Hydroxybutane-1,2,3-tricarboxylate <=> (Z)-But-2-ene-1,2,3-tricarboxylate + H2O (R04425, EC 4.2.1.99). Catalysed by aconitate hydratase A / 2-methylisocitrate dehydratase: acnA.
(5) (2S,3R)-3-Hydroxybutane-1,2,3-tricarboxylate <=> Succinate. Reaction R00409. No gene is listed for this step.
(6) Succinate <=> Fumarate. Reaction R02164 (sdhA, sdhB, JEM45_01215), as in step 8 of module M00009.
(7) Fumarate <=> (S)-Malate. Reaction R01082 (fumC), as in step 9 of module M00009.
(8) (S)-Malate <=> Oxaloacetate. Reaction R00361 (mqo), as in step 10 of module M00009.

[Tryptophan biosynthesis, chorismate => tryptophan (module M00023, partly present)]
(1) Chorismate <=> Anthranilate. Reaction R00985 or R00986. No gene is listed for this step.
(2) Anthranilate <=> N-(5-Phospho-D-ribosyl)anthranilate. N-(5-Phospho-D-ribosyl)anthranilate + Diphosphate <=> Anthranilate + 5-Phospho-alpha-D-ribose 1-diphosphate (R01073, EC 2.4.2.18). Catalysed by anthranilate phosphoribosyltransferase: trpD (JEM45_04775).
(3) N-(5-Phospho-D-ribosyl)anthranilate <=> 1-(2-Carboxyphenylamino)-1-deoxy-D-ribulose 5-phosphate (R03509, EC 5.3.1.24). Catalysed by phosphoribosylanthranilate isomerase: JEM45_04765.
(4) 1-(2-Carboxyphenylamino)-1-deoxy-D-ribulose 5-phosphate <=> Indoleglycerol phosphate. 1-(2-Carboxyphenylamino)-1-deoxy-D-ribulose 5-phosphate <=> Indoleglycerol phosphate + CO2 + H2O (R03508, EC 4.1.1.48). Catalysed by indole-3-glycerol phosphate synthase: trpC (JEM45_04770).
(5) Indoleglycerol phosphate <=> L-Tryptophan. L-Serine + Indoleglycerol phosphate <=> L-Tryptophan + D-Glyceraldehyde 3-phosphate + H2O (R02722, EC 4.2.1.20). Catalysed by tryptophan synthase alpha chain: JEM45_04755; tryptophan synthase beta chain: trpB (JEM45_04760).

[Pyrimidine degradation, uracil => beta-alanine, thymine => 3-aminoisobutanoate (module M00046, partly present)]
(1) Uracil <=> 5,6-Dihydrouracil. Reaction R00978 or R00977. No gene is listed for this step.
(2) 5,6-Dihydrouracil <=> 3-Ureidopropionate. 5,6-Dihydrouracil + H2O <=> 3-Ureidopropionate (R02269, EC 3.5.2.2). Catalysed by dihydropyrimidinase: hydA (JEM45_05525).
(3) 3-Ureidopropionate <=> beta-Alanine. 3-Ureidopropionate + H2O <=> beta-Alanine + CO2 + Ammonia (R00905, EC 3.5.1.6). Catalysed by beta-ureidopropionase / N-carbamoyl-L-amino-acid hydrolase: JEM45_00645, JEM45_06975.
(4) New starting compound: Thymine <=> (R)-5,6-Dihydrothymine. Reaction R01415 or R11026. No gene is listed for this step.
(5) (R)-5,6-Dihydrothymine <=> (R)-3-Ureidoisobutyrate. (R)-5,6-Dihydrothymine + H2O <=> (R)-3-Ureidoisobutyrate (R03055, EC 3.5.2.2). Catalysed by dihydropyrimidinase: hydA.
(6) (R)-3-Ureidoisobutyrate <=> (R)-3-Amino-2-methylpropanoate. (R)-3-Ureidoisobutyrate + H2O <=> (R)-3-Amino-2-methylpropanoate + CO2 + Ammonia (R04666, EC 3.5.1.6). Catalysed by beta-ureidopropionase / N-carbamoyl-L-amino-acid hydrolase: JEM45_00645, JEM45_06975.

[Pantothenate biosynthesis, valine/L-aspartate => pantothenate (module M00119, partly present)]
(1) L-Valine <=> 3-Methyl-2-oxobutanoic acid. Reaction R01214 (JEM45_09395), as in step 5 of module M00019.
(2) 3-Methyl-2-oxobutanoic acid <=> 2-Dehydropantoate. 5,10-Methylenetetrahydrofolate + 3-Methyl-2-oxobutanoic acid + H2O <=> Tetrahydrofolate + 2-Dehydropantoate (R01226, EC 2.1.2.11). Catalysed by 3-methyl-2-oxobutanoate hydroxymethyltransferase: panB (JEM45_03025).
(3) 2-Dehydropantoate <=> (R)-Pantoate. (R)-Pantoate + NADP+ <=> 2-Dehydropantoate + NADPH + H+ (R02472, EC 1.1.1.169). Catalysed by 2-dehydropantoate 2-reductase: JEM45_03030.
(4) New starting compound: L-Aspartate <=> beta-Alanine. Reaction R00489. No gene is listed for this step.
(5) (R)-Pantoate + beta-Alanine <=> Pantothenate. ATP + (R)-Pantoate + beta-Alanine <=> AMP + Diphosphate + Pantothenate (R02473, EC 6.3.2.1). Catalysed by pantoate--beta-alanine ligase: JEM45_03020.

[Tyrosine biosynthesis, chorismate => HPP => tyrosine (module M00025, partly present)]
(1) Chorismate <=> Prephenate (R01715, EC 5.4.99.5). Catalysed by chorismate mutase: JEM45_06535.
(2) Prephenate <=> 3-(4-Hydroxyphenyl)pyruvate. Prephenate + NAD+ <=> 3-(4-Hydroxyphenyl)pyruvate + CO2 + NADH + H+ (R01728, EC 1.3.1.12). Catalysed by prephenate dehydrogenase: JEM45_06545.
(3) 3-(4-Hydroxyphenyl)pyruvate <=> L-Tyrosine. L-Tyrosine + 2-Oxoglutarate <=> 3-(4-Hydroxyphenyl)pyruvate + L-Glutamate (R00734, EC 2.6.1.1, 2.6.1.9). Catalysed by aspartate aminotransferase: JEM45_01865; histidinol-phosphate aminotransferase: JEM45_06765.

[C10-C20 isoprenoid biosynthesis, bacteria (module M00364, partly present)]
(1) Dimethylallyl diphosphate + Isopentenyl diphosphate <=> Geranyl diphosphate. Dimethylallyl diphosphate + Isopentenyl diphosphate <=> Diphosphate + Geranyl diphosphate (R01658, EC 2.5.1.1). Catalysed by geranylgeranyl diphosphate synthase, type II: JEM45_02180.
(2) Geranyl diphosphate + Isopentenyl diphosphate <=> trans,trans-Farnesyl diphosphate. Geranyl diphosphate + Isopentenyl diphosphate <=> Diphosphate + trans,trans-Farnesyl diphosphate (R02003, EC 2.5.1.10). Catalysed by geranylgeranyl diphosphate synthase, type II: JEM45_02180.
(3) trans,trans-Farnesyl diphosphate + Isopentenyl diphosphate <=> Geranylgeranyl diphosphate. trans,trans-Farnesyl diphosphate + Isopentenyl diphosphate <=> Diphosphate + Geranylgeranyl diphosphate (R02061, EC 2.5.1.29). Catalysed by geranylgeranyl diphosphate synthase, type II: JEM45_02180.

[Isoleucine biosynthesis, pyruvate => 2-oxobutanoate (module M00535, partly present)]
(1) Pyruvate <=> (R)-2-Methylmalate. Reaction R07399. No gene is listed for this step.
(2) (R)-2-Methylmalate <=> 2-Methylmaleate. (R)-2-Methylmalate <=> 2-Methylmaleate + H2O (R03896, EC 4.2.1.35). Catalysed by 3-isopropylmalate/(R)-2-methylmalate dehydratase large subunit: leuC; 3-isopropylmalate/(R)-2-methylmalate dehydratase small subunit: leuD.
(3) 2-Methylmaleate <=> D-erythro-3-Methylmalate. 2-Methylmaleate + H2O <=> D-erythro-3-Methylmalate (R03898, EC 4.2.1.35). Catalysed by 3-isopropylmalate/(R)-2-methylmalate dehydratase large subunit: leuC; 3-isopropylmalate/(R)-2-methylmalate dehydratase small subunit: leuD.
(4) D-erythro-3-Methylmalate <=> 2-Oxobutanoate. 2-Oxobutanoate + CO2 + NADH + H+ <=> D-erythro-3-Methylmalate + NAD+ (R00994, EC 1.1.1.85). Catalysed by 3-isopropylmalate dehydrogenase: leuB.

[Cysteine biosynthesis, methionine => cysteine (module M00609, partly present)]
(1) L-Methionine <=> S-Adenosyl-L-methionine. Orthophosphate + Diphosphate + S-Adenosyl-L-methionine <=> ATP + L-Methionine + H2O (R00177, EC 2.5.1.6). Catalysed by S-adenosylmethionine synthetase: JEM45_00580.
(2) S-Adenosyl-L-methionine <=> S-Adenosyl-L-homocysteine. Reaction R10404. No gene is listed for this step.
(3) S-Adenosyl-L-homocysteine <=> S-Ribosyl-L-homocysteine. S-Adenosyl-L-homocysteine + H2O <=> S-Ribosyl-L-homocysteine + Adenine (R00194, EC 3.2.2.9). Catalysed by adenosylhomocysteine nucleosidase: JEM45_02610.
(4) S-Ribosyl-L-homocysteine <=> L-Homocysteine. S-Ribosyl-L-homocysteine <=> (S)-4,5-Dihydroxypentane-2,3-dione + L-Homocysteine (R01291, EC 4.4.1.21). Catalysed by S-ribosylhomocysteine lyase: JEM45_10120.
(5) L-Homocysteine <=> L-Cystathionine. Reaction R10305. No gene is listed for this step.
(6) L-Cystathionine <=> L-Cysteine. Reaction R01001. No gene is listed for this step.

[Further reactions]
Propenoyl-CoA <=> Propanoyl-CoA. Propanoyl-CoA + NADP+ <=> Propenoyl-CoA + NADPH + H+ (R00919, EC 1.3.1.-). Catalysed by acrylyl-CoA reductase (NADPH): JEM45_08125.
Catechol <=> 2-Hydroxymuconate semialdehyde. Catechol + Oxygen <=> 2-Hydroxymuconate semialdehyde (R00816, EC 1.13.11.2). Catalysed by catechol 2,3-dioxygenase: JEM45_00455.
4-Methylcatechol <=> 2-Hydroxy-5-methyl-cis,cis-muconic semialdehyde. 4-Methylcatechol + Oxygen <=> 2-Hydroxy-5-methyl-cis,cis-muconic semialdehyde (R05295, EC 1.13.11.2). Catalysed by catechol 2,3-dioxygenase: JEM45_00455.
D-Erythrose 4-phosphate + Glycerone phosphate <=> Sedoheptulose 1,7-bisphosphate. Sedoheptulose 1,7-bisphosphate <=> Glycerone phosphate + D-Erythrose 4-phosphate (R01829, EC 4.1.2.13). Catalysed by fructose-bisphosphate aldolase, class I: JEM45_10065.
5'-Methylthioadenosine <=> 5-Methylthio-D-ribose. 5'-Methylthioadenosine + H2O <=> Adenine + 5-Methylthio-D-ribose (R01401, EC 3.2.2.9). Catalysed by adenosylhomocysteine nucleosidase: JEM45_02610.
5'-Methylthioadenosine <=> S-Methyl-5-thio-D-ribose 1-phosphate. 5'-Methylthioadenosine + Orthophosphate <=> Adenine + S-Methyl-5-thio-D-ribose 1-phosphate (R01402, EC 2.4.2.28). Catalysed by purine-nucleoside/S-methyl-5'-thioadenosine phosphorylase / adenosine deaminase: JEM45_03950.
5-Oxopentanoate <=> Glutarate. 5-Oxopentanoate + NAD+ + H2O <=> Glutarate + NADH + H+ (R02401, EC 1.2.1.20). Catalysed by succinate-semialdehyde dehydrogenase / glutarate-semialdehyde dehydrogenase: JEM45_00590.
(S)-2-Hydroxyglutarate <=> 2-Oxoglutarate. (S)-2-Hydroxyglutarate + Quinone <=> 2-Oxoglutarate + Hydroquinone (R12217, EC 1.1.5.13). Catalysed by (S)-2-hydroxyglutarate dehydrogenase: lhgO (JEM45_09350).
D-Glycerate <=> 2-Phospho-D-glycerate. D-Glycerate + ATP <=> 2-Phospho-D-glycerate + ADP (R08572, EC 2.7.1.165). Catalysed by glycerate 2-kinase: JEM45_05035, JEM45_08130.
2-Phosphoglycolate <=> Glycolate. 2-Phosphoglycolate + H2O <=> Glycolate + Orthophosphate (R01334, EC 3.1.3.18). Catalysed by phosphoglycolate phosphatase: JEM45_08855.
Glycolate + Oxygen <=> Glyoxylate + Hydrogen peroxide (R00475, EC 1.1.3.15). Catalysed by glycolate dehydrogenase FAD-linked subunit: JEM45_09340; glycolate dehydrogenase iron-sulfur subunit: JEM45_09345.
Uridine <=> alpha-D-Ribose 1-phosphate. Uridine + Orthophosphate <=> Uracil + alpha-D-Ribose 1-phosphate (R01876, EC 2.4.2.2). Catalysed by pyrimidine-nucleoside phosphorylase: JEM45_06060.
Guanosine <=> alpha-D-Ribose 1-phosphate. Guanosine + Orthophosphate <=> Guanine + alpha-D-Ribose 1-phosphate (R02147, EC 2.4.2.1). Catalysed by purine-nucleoside phosphorylase: deoD (JEM45_01750); purine-nucleoside/S-methyl-5'-thioadenosine phosphorylase / adenosine deaminase: JEM45_03950.
2-Methoxy-6-all-trans-polyprenyl-1,4-benzoquinol <=> 5-Methoxy-2-methyl-3-(all-trans-polyprenyl)benzene-1,4-diol. S-Adenosyl-L-methionine + 2-Methoxy-6-all-trans-polyprenyl-1,4-benzoquinol <=> S-Adenosyl-L-homocysteine + 5-Methoxy-2-methyl-3-(all-trans-polyprenyl)benzene-1,4-diol (R09737, EC 2.1.1.201). Catalysed by demethylmenaquinone methyltransferase / 2-methoxy-6-polyprenyl-1,4-benzoquinol methylase: JEM45_01955.
N-Succinyl-LL-2,6-diaminoheptanedioate <=> LL-2,6-Diaminoheptanedioate. N-Succinyl-LL-2,6-diaminoheptanedioate + H2O <=> Succinate + LL-2,6-Diaminoheptanedioate (R02734, EC 3.5.1.18). Catalysed by succinyl-diaminopimelate desuccinylase: pepV (JEM45_00725), JEM45_05455.
Nicotinate D-ribonucleotide <=> Deamino-NAD+. ATP + Nicotinate D-ribonucleotide <=> Diphosphate + Deamino-NAD+ (R03005, EC 2.7.7.1, 2.7.7.18). Catalysed by nicotinate-nucleotide adenylyltransferase: nadD (JEM45_02585); HTH-type transcriptional regulator, transcriptional repressor of NAD biosynthesis genes: JEM45_06465.
Deamino-NAD+ <=> NAD+. ATP + Deamino-NAD+ + Ammonia <=> AMP + Diphosphate + NAD+ (R00189, EC 6.3.1.5). Catalysed by NAD+ synthase: nadE (JEM45_10595).
L-Leucine <=> 4-Methyl-2-oxopentanoate. L-Leucine + 2-Oxoglutarate <=> 4-Methyl-2-oxopentanoate + L-Glutamate (R01090, EC 2.6.1.42). Catalysed by branched-chain amino acid aminotransferase: JEM45_09395.
4-Methyl-2-oxopentanoate + Thiamin diphosphate <=> 3-Methyl-1-hydroxybutyl-ThPP + CO2 (R07601, EC 1.2.4.4). Catalysed by 2-oxoisovalerate dehydrogenase E1 component subunit alpha: JEM45_02125; 2-oxoisovalerate dehydrogenase E1 component subunit beta: JEM45_02120.
3-Methyl-1-hydroxybutyl-ThPP + Enzyme N6-(lipoyl)lysine <=> [Dihydrolipoyllysine-residue (2-methylpropanoyl)transferase] S-(3-methylbutanoyl)dihydrolipoyllysine + Thiamin diphosphate (R07602, EC 1.2.4.4). Catalysed by 2-oxoisovalerate dehydrogenase E1 component subunit alpha: JEM45_02125; 2-oxoisovalerate dehydrogenase E1 component subunit beta: JEM45_02120.
[Dihydrolipoyllysine-residue (2-methylpropanoyl)transferase] S-(3-methylbutanoyl)dihydrolipoyllysine <=> 3-Methylbutanoyl-CoA + Enzyme N6-(dihydrolipoyl)lysine. 3-Methylbutanoyl-CoA + Enzyme N6-(dihydrolipoyl)lysine <=> CoA + [Dihydrolipoyllysine-residue (2-methylpropanoyl)transferase] S-(3-methylbutanoyl)dihydrolipoyllysine (R04097, EC 2.3.1.168). Catalysed by 2-oxoisovalerate dehydrogenase E2 component (dihydrolipoyl transacylase): JEM45_02115.
Oxaloacetate <=> L-Aspartate. L-Aspartate + 2-Oxoglutarate <=> Oxaloacetate + L-Glutamate (R00355, EC 2.6.1.1). Catalysed by aspartate aminotransferase: JEM45_01865.
Anthraniloyl-CoA <=> 2-Methylquinolin-4-ol. Anthraniloyl-CoA + 2 Malonyl-CoA <=> 2-Methylquinolin-4-ol + 3 CO2 + 3 CoA (R12049, EC 2.3.1.-). Catalysed by acyl carrier protein: JEM45_03735.
Indoleglycerol phosphate <=> Indole. Indoleglycerol phosphate <=> Indole + D-Glyceraldehyde 3-phosphate (R02340, EC 4.2.1.20). Catalysed by tryptophan synthase alpha chain: JEM45_04755; tryptophan synthase beta chain: trpB.
Acetate <=> Acetyl-CoA. ATP + Acetate + CoA <=> AMP + Diphosphate + Acetyl-CoA (R00235, EC 6.2.1.1). Catalysed by acetyl-CoA synthetase: acsA (JEM45_00810).
Pyridoxine phosphate <=> Pyridoxal phosphate. Pyridoxine phosphate + Oxygen <=> Hydrogen peroxide + Pyridoxal phosphate (R00278, EC 1.4.3.5). Catalysed by pyridoxamine 5'-phosphate oxidase: JEM45_08325.
Adenosine <=> Inosine. Adenosine + H2O <=> Inosine + Ammonia (R01560, EC 3.5.4.4). Catalysed by purine-nucleoside/S-methyl-5'-thioadenosine phosphorylase / adenosine deaminase: JEM45_03950.
Inosine <=> Hypoxanthine. Inosine + Orthophosphate <=> Hypoxanthine + alpha-D-Ribose 1-phosphate (R01863, EC 2.4.2.1). Catalysed by purine-nucleoside phosphorylase: deoD; purine-nucleoside/S-methyl-5'-thioadenosine phosphorylase / adenosine deaminase: JEM45_03950.
Thiamin monophosphate <=> Thiamine. Thiamin monophosphate + H2O <=> Thiamine + Orthophosphate (R02135, EC 3.1.3.100). Catalysed by ribosome biogenesis GTPase / thiamine phosphate phosphatase: rsgA (JEM45_03810).
Thiamine <=> Thiamin diphosphate. ATP + Thiamine <=> AMP + Thiamin diphosphate (R00619, EC 2.7.6.2). Catalysed by thiamine pyrophosphokinase: JEM45_03800.
2-trans,6-trans-Farnesal <=> Farnesoic acid. 2-trans,6-trans-Farnesal + NAD+ + H2O <=> Farnesoic acid + NADH + H+ (R08146, EC 1.2.1.3). Catalysed by aldehyde dehydrogenase (NAD+): JEM45_06610, JEM45_06815.
(S)-Allantoin <=> Allantoate. (S)-Allantoin + H2O <=> Allantoate (R02425, EC 3.5.2.5). Catalysed by allantoinase: allB (JEM45_03100).
L-Threonine <=> 2-Oxobutanoate. L-Threonine <=> 2-Oxobutanoate + Ammonia (R00996, EC 4.3.1.19). Catalysed by threonine dehydratase: JEM45_04145, JEM45_10705.
7,8-Dihydroneopterin 3'-triphosphate <=> 6-Pyruvoyltetrahydropterin. 7,8-Dihydroneopterin 3'-triphosphate <=> 6-Pyruvoyltetrahydropterin + Triphosphate (R04286, EC 4.2.3.12). Catalysed by 6-pyruvoyltetrahydropterin/6-carboxytetrahydropterin synthase: JEM45_07075.
Ammonia <=> L-Glutamine. ATP + L-Glutamate + Ammonia <=> ADP + Orthophosphate + L-Glutamine (R00253, EC 6.3.1.2). Catalysed by glutamine synthetase: glnA (JEM45_06490), glnA (JEM45_07055).
L-Arginine <=> L-Ornithine + Urea. L-Arginine + H2O <=> L-Ornithine + Urea (R00551, EC 3.5.3.1). Catalysed by arginase: rocF (JEM45_05975).
L-Serine <=> Pyruvate. L-Serine <=> Pyruvate + Ammonia (R00220, EC 4.3.1.17, 4.3.1.19). Catalysed by L-serine dehydratase: sdaAA (JEM45_03770), sdaAB (JEM45_03775); threonine dehydratase: JEM45_04145, JEM45_10705.
3-Aminopropanal <=> beta-Alanine. 3-Aminopropanal + NAD+ + H2O <=> beta-Alanine + NADH + H+ (R00904, EC 1.2.1.3). Catalysed by aldehyde dehydrogenase (NAD+): JEM45_06610, JEM45_06815.
Decaprenol phosphate + UDP-N-acetyl-D-glucosamine <=> GlcNAc-pyrophosphoryldecaprenol. UDP-N-acetyl-D-glucosamine + Decaprenol phosphate <=> UMP + GlcNAc-pyrophosphoryldecaprenol (R12075, EC 2.7.8.35). Catalysed by UDP-GlcNAc:undecaprenyl-phosphate/decaprenyl-phosphate GlcNAc-1-phosphate transferase: JEM45_05260.
S-Adenosyl-L-methionine <=> S-Adenosyl-L-homocysteine. S-Adenosyl-L-methionine + DNA cytosine <=> S-Adenosyl-L-homocysteine + 5-Methylcytosine in DNA (R04858, EC 2.1.1.37). Catalysed by DNA (cytosine-5)-methyltransferase 1: dcm (JEM45_09125).
1D-myo-Inositol 3-phosphate <=> myo-Inositol. 1D-myo-Inositol 3-phosphate + H2O <=> myo-Inositol + Orthophosphate (R01187, EC 3.1.3.25). Catalysed by myo-inositol-1(or 4)-monophosphatase: JEM45_04135.
N4-Acetylaminobutanal <=> 4-Acetamidobutanoate. N4-Acetylaminobutanal + NAD+ + H2O <=> 4-Acetamidobutanoate + NADH + H+ (R05050, EC 1.2.1.3). Catalysed by aldehyde dehydrogenase (NAD+): JEM45_06610, JEM45_06815.
1-Acyl-sn-glycerol 3-phosphate <=> Phosphatidate. Phosphatidate + CoA <=> 1-Acyl-sn-glycerol 3-phosphate + Acyl-CoA (R02241, EC 2.3.1.51). Catalysed by 1-acyl-sn-glycerol-3-phosphate acyltransferase: JEM45_01995.
2,5-Dioxopentanoate <=> 2-Oxoglutarate. 2,5-Dioxopentanoate + NADP+ + H2O <=> 2-Oxoglutarate + NADPH + H+ (R00264, EC 1.2.1.3). Catalysed by aldehyde dehydrogenase (NAD+): JEM45_06610, JEM45_06815.
3-Phospho-D-glycerate <=> 3-Phosphonooxypyruvate. 3-Phospho-D-glycerate + NAD+ <=> 3-Phosphonooxypyruvate + NADH + H+ (R01513, EC 1.1.1.95). Catalysed by D-3-phosphoglycerate dehydrogenase / 2-oxoglutarate reductase: JEM45_06475.
Phenylpyruvate <=> L-Phenylalanine. L-Phenylalanine + 2-Oxoglutarate <=> Phenylpyruvate + L-Glutamate (R00694, EC 2.6.1.1, 2.6.1.9). Catalysed by aspartate aminotransferase: JEM45_01865; histidinol-phosphate aminotransferase: JEM45_06765.
Succinate semialdehyde <=> Succinate. Succinate semialdehyde + NAD+ + H2O <=> Succinate + NADH + H+ (R00713, EC 1.2.1.16). Catalysed by succinate-semialdehyde dehydrogenase / glutarate-semialdehyde dehydrogenase: JEM45_00590.
Succinate semialdehyde <=> Succinate. Succinate semialdehyde + NADP+ + H2O <=> Succinate + NADPH + H+ (R00714, EC 1.2.1.16, 1.2.1.79). Catalysed by succinate-semialdehyde dehydrogenase / glutarate-semialdehyde dehydrogenase: JEM45_00590.
Phosphatidate <=> CDP-diacylglycerol. CTP + Phosphatidate <=> Diphosphate + CDP-diacylglycerol (R01799, EC 2.7.7.41). Catalysed by phosphatidate cytidylyltransferase: JEM45_03600.
Dihydrolipoylprotein <=> Enzyme N6-(dihydrolipoyl)lysine. Dihydrolipoylprotein + Lipoyl-carrier protein E2 <=> Glycine cleavage system H + Enzyme N6-(dihydrolipoyl)lysine (R12432, EC 2.3.1.204). Catalysed by lipoyl-[GcvH]:protein N-lipoyltransferase: JEM45_08975.
D-Ribose 5-phosphate <=> 5-Phospho-alpha-D-ribose 1-diphosphate. ATP + D-Ribose 5-phosphate <=> AMP + 5-Phospho-alpha-D-ribose 1-diphosphate (R01049, EC 2.7.6.1). Catalysed by ribose-phosphate pyrophosphokinase: JEM45_08575.
D-Ribose 5-phosphate + D-Glyceraldehyde 3-phosphate + L-Glutamine <=> Pyridoxal phosphate. D-Ribose 5-phosphate + D-Glyceraldehyde 3-phosphate + L-Glutamine <=> Pyridoxal phosphate + L-Glutamate + 3 H2O + Orthophosphate (R10089, EC 4.3.3.6). Catalysed by pyridoxal 5'-phosphate synthase pdxS subunit: pdxS (JEM45_09385).
2-Oxoadipate <=> Glutaryl-CoA. 2-Oxoadipate + CoA + NAD+ <=> Glutaryl-CoA + CO2 + NADH + H+ (R01933, EC 1.2.1.-). Catalysed by dihydrolipoyl dehydrogenase: lpdA, JEM45_07890; 2-oxoglutarate dehydrogenase E2 component (dihydrolipoamide succinyltransferase): odhB.
Sulfoacetaldehyde <=> 2-Hydroxyethanesulfonate. 2-Hydroxyethanesulfonate + NAD+ <=> Sulfoacetaldehyde + NADH + H+ (R13009, EC 1.1.1.433). Catalysed by sulfoacetaldehyde reductase (NADH): JEM45_10545.
Malonyl-[acyl-carrier protein] + Hexadecanoyl-[acp] <=> 3-Oxostearoyl-[acp]. Hexadecanoyl-[acp] + Malonyl-[acyl-carrier protein] <=> 3-Oxostearoyl-[acp] + Acyl-carrier protein + CO2 (R07762, EC 2.3.1.179). Catalysed by 3-oxoacyl-[acyl-carrier-protein] synthase II: fabF.
3-Oxostearoyl-[acp] <=> (3R)-3-Hydroxyoctadecanoyl-[acyl-carrier protein]. 3-Oxostearoyl-[acp] + NADPH + H+ <=> (3R)-3-Hydroxyoctadecanoyl-[acyl-carrier protein] + NADP+ (R07763, EC 1.1.1.100). Catalysed by 3-oxoacyl-[acyl-carrier protein] reductase: JEM45_03505, fabG.
(3R)-3-Hydroxyoctadecanoyl-[acyl-carrier protein] <=> (2E)-Octadecenoyl-[acp]. (3R)-3-Hydroxyoctadecanoyl-[acyl-carrier protein] <=> (2E)-Octadecenoyl-[acp] + H2O (R07764, EC 2.3.1.-, 4.2.1.-). Catalysed by 3-hydroxyacyl-[acyl-carrier-protein] dehydratase: fabZ.
(2E)-Octadecenoyl-[acp] <=> Octadecanoyl-[acyl-carrier protein]. (2E)-Octadecenoyl-[acp] + NADH + H+ <=> Octadecanoyl-[acyl-carrier protein] + NAD+ (R07765, EC 1.3.1.9). Catalysed by enoyl-[acyl-carrier protein] reductase I: fabI.
Octanoic acid <=> [Lipoyl-carrier protein E2]-N6-octanoyl-L-lysine. ATP + Octanoic acid + Lipoyl-carrier protein E2 <=> [Lipoyl-carrier protein E2]-N6-octanoyl-L-lysine + AMP + Diphosphate (R12429, EC 6.3.1.20). Catalysed by lipoate---protein ligase: JEM45_00415, JEM45_10820.
CoA <=> Acyl-carrier protein. CoA + Apo-[acyl-carrier protein] <=> Adenosine 3',5'-bisphosphate + Acyl-carrier protein (R01625, EC 2.7.8.7). Catalysed by holo-[acyl-carrier protein] synthase: acpS (JEM45_09780).
